One subsystem of 2014_09_30_DEAD (marichards/methanococcus), a genome-scale metabolic model of an organism or community that the file does not name: 20 reactions and 13 genes.
The model file names no subsystems; reactions are grouped by the subsystem or pathway that their identifiers have in BiGG, VMH, KEGG or MetaCyc, so a group may be only a fragment of its pathway.

1. S-Adenosyl-L-methionine:uroporphyrin-III C-methyltransferase, EC 4.99.1.4
   2 H + Siroheme <=> Sirohydrochlorin + Fe2  (cytosol)
   Genes: mmp0089

2. Protoporphyrin ferro-lyase, EC 4.99.1.1
   Fe2 + Protoporphyrin => 2 H + Heme  (cytosol)

3. Fe(II):oxygen oxidoreductase, EC 1.16.3.1
   4 H + 4 Fe2 + O2 => 2 H2O + 4 fe3  (cytosol)

4. S-Adenosyl-L-methionine:uroporphyrin-III C-methyltransferase, EC 1.3.1.76, 2.1.1.107
   NAD + Precorrin_2 <=> H + NADH + Sirohydrochlorin  (cytosol)
   Genes: mmp0966 or mmp0089

5. Nicotinate-nucleotide:dimethylbenzimidazole, EC 2.4.2.21
   Dimethylbenzimidazole + Nicotinate_ribonucleotide <=> H + Niacin + alpha-Ribazole_5'-phosphate  (cytosol)
   Genes: mmp0338

6. alpha-ribazole 5-phosphate phosphatase, EC 3.1.3.73
   H2O + alpha-Ribazole_5'-phosphate => H + Phosphate + alpha-Ribazole  (cytosol)

7. Adenosylcobalamin 5'-phosphate synthase, EC 2.7.8.26
   Adenosylcobinamide-GDP + alpha-Ribazole => GMP + Calomide  (cytosol)
   Genes: mmp0938

8. 5-Aminolevulinate hydro-lyase(adding 5-aminolevulinate and, EC 4.2.1.24
   2 5-Aminolevulinate => H + 2 H2O + Porphobilinogen  (cytosol)
   Genes: mmp1258

9. Porphobilinogen ammonia-lyase (polymerizing), EC 2.5.1.61, 4.3.1.8
   H2O + 4 Porphobilinogen => 4 NH3 + Hydroxymethylbilane  (cytosol)
   Genes: mmp0872

10. Hydroxymethylbilane hydro-lyase(cyclizing), EC 4.2.1.75
   Hydroxymethylbilane <=> H2O + UroporphyrinogenIII  (cytosol)
   Genes: mmp0394

11. S-Adenosyl-L-methionine:uroporphyrin-III C-methyltransferase, EC 2.1.1.107
   2 S-Adenosyl-L-methionine + UroporphyrinogenIII <=> 2 H + 2 S-Adenosyl-homocysteine + Precorrin_2  (cytosol)
   Genes: mmp0966

12. Uroporphyrinogen-III carboxy-lyase, EC 4.1.1.37
   4 H + UroporphyrinogenIII => 4 CO2 + CoproporphyrinogenIII  (cytosol)
   Genes: mmp0830 and mmp1150

13. Coproporphyrinogen:oxygen oxidoreductase(decarboxylating), EC 1.3.3.3
   2 H + O2 + CoproporphyrinogenIII => 2 CO2 + 2 H2O + ProtoporphyrinogenIX  (cytosol)

14. Protoporphyrinogen-IX:oxygen oxidoreductase, EC 1.3.3.4
   3 O2 + 2 ProtoporphyrinogenIX => 6 H2O + 2 Protoporphyrin  (cytosol)
   Genes: mmp0768

15. (S)-4-Amino-5-oxopentanoate 4,5-aminomutase, EC 5.4.3.8
   5-Aminolevulinate <=> L-Glutamate1-semialdehyde  (cytosol)
   Genes: mmp0224

16. L-glutamate-semialdehyde: NADP+, EC 1.2.1.70
   H + NADPH + L-Glutamyl-tRNA-Glu <=> NADP + L-Glutamate1-semialdehyde + tRNA-Glu  (cytosol)
   Genes: mmp0088

17. L-Glutamate:tRNA(Glu) ligase (AMP-forming), EC 6.1.1.17, 6.1.1.24
   H + ATP + L-Glutamate + tRNA-Glu => PPi + AMP + L-Glutamyl-tRNA-Glu  (cytosol)
   Genes: mmp1011

18. ATP:cobinamide Cobeta-adenosyltransferase, EC 2.5.1.17
   ATP + Cobinamide => 2 H + Triphosphate + Adenosyl_cobinamide  (cytosol)

19. Adenosyl cobinamide kinase, EC 2.7.1.156
   ATP + Adenosyl_cobinamide => H + ADP + Adenosyl_cobinamide_phosphate  (cytosol)

20. Adenosyl cobinamide phosphate guanyltransferase, EC 2.7.7.62
   H + GTP + Adenosyl_cobinamide_phosphate => PPi + Adenosylcobinamide-GDP  (cytosol)

Genes: mmp0089, mmp0338, mmp1258, mmp0966, mmp0224, mmp0872, mmp0088, mmp1011, mmp0394, mmp0830, mmp1150, mmp0768, mmp0938

Subsystem: Porphyrin and chlorophyll metabolism